One subsystem of Path2Models BMID000000142499, a genome-scale metabolic model of Candidatus Kinetoplastibacterium galatii TCC219: 9 reactions and 11 genes.
The model assigns no subsystems; reactions are grouped by the KEGG pathway of their KEGG reaction, so a group may be only a fragment of its pathway. Arrows are two-way because the pipeline did not curate directions.

reaction | equation | compartment | EC | gene rule | PMID
1-(5-phospho-D-ribosyl)-ATP:diphosphate phospho-alpha-D-ribosyl-transferase | ATP + 5-phosphoribosyl diphosphate <=> diphosphate(3-) + 1-(5-phospho-D-ribosyl)-ATP | intracellular | 2.4.2.17 | ST1E_0253 or ST1E_0719 | -
Phosphoribosyl-ATP pyrophosphohydrolase | H(+) + diphosphate(3-) + 1-(5-phosphoribosyl)-5'-AMP <=> 1-(5-phospho-D-ribosyl)-ATP + H2O | intracellular | 3.6.1.31 | ST1E_0244 | -
5-Amino-2-oxopentanoate:2-oxoglutarate aminotransferase | 3-(imidazol-4-yl)-2-oxopropyl phosphate(2-) + L-glutamate <=> L-histidinol phosphate(1-) + 2-oxoglutarate | intracellular | 2.6.1.9 | ST1E_0251 or ST1E_0771 | -
D-erythro-1-(Imidazol-4-yl)glycerol 3-phosphate hydro-lyase | 3-(imidazol-4-yl)-2-oxopropyl phosphate(2-) + H2O <=> D-erythro-1-(imidazol-4-yl)glycerol 3-phosphate(2-) | intracellular | 4.2.1.19 | ST1E_0250 | -
R04558 | H(+) + D-erythro-1-(imidazol-4-yl)glycerol 3-phosphate(2-) + 5-amino-1-(5-phospho-D-ribosyl)imidazole-4-carboxamide(2-) + L-glutamate <=> 5-[(5-phospho-1-deoxy-D-ribulos-1-ylimino)methylamino]-1-(5-phospho-D-ribosyl)imidazole-4-carboxamide + L-glutamine zwitterion | intracellular | 2.4.2.-, 4.1.3.- | ST1E_0246 or ST1E_0249 | -
N-(5'-Phospho-D-ribosylformimino)-5-amino-1- (5''-phospho-D-ribosyl)-4-imidazolecarboxamide ketol-isomerase | 1-(5-phospho-D-ribosyl)-5-[(5-phospho-D-ribosylamino)methylideneamino]imidazole-4-carboxamide(4-) <=> 5-[(5-phospho-1-deoxy-D-ribulos-1-ylimino)methylamino]-1-(5-phospho-D-ribosyl)imidazole-4-carboxamide | intracellular | 5.3.1.16 | ST1E_0248 | -
1-(5-phospho-D-ribosyl)-AMP 1,6-hydrolase | 1-(5-phospho-D-ribosyl)-5-[(5-phospho-D-ribosylamino)methylideneamino]imidazole-4-carboxamide(4-) <=> 1-(5-phosphoribosyl)-5'-AMP + H2O | intracellular | 3.5.4.19 | ST1E_0245 | -
L-histidinal:NAD+ oxidoreductase | H2O + L-histidinal + NAD(+) <=> 2 H(+) + NADH(2-) + L-histidine zwitterion | intracellular | 1.1.1.23 | ST1E_0252 | -
L-Histidinol:NAD+ oxidoreductase | H(+) + NADH(2-) + L-histidinal <=> L-histidinol(1+) + NAD(+) | intracellular | 1.1.1.23 | ST1E_0252 | -

Genes: ST1E_0253, ST1E_0719, ST1E_0252, ST1E_0251, ST1E_0771, ST1E_0250, ST1E_0248, ST1E_0245, ST1E_0244, ST1E_0246, ST1E_0249

Subsystem: Histidine metabolism